Bacterial chemotaxis - Pseudomonas sp. NBB
KEGG pathway psnd02030
Organism: Pseudomonas sp. NBB (Prokaryotes > Bacteria > other Gammaproteobacteria > Pseudomonas)
Projected from a reference pathway through KEGG orthologs, so not all of it need apply to this organism.
Only part of this genome's gene assignments is listed here.
Class: Cellular Processes > Cell motility

Chemotaxis is the process by which cells sense chemical gradients in their environment and then move towards more favorable conditions. In chemotaxis, events at the receptors control autophosphorylation of the CheA histidine kinase, and the phosphohistidine is the substrate for the response regulator CheY, which catalyzes the transfer of the phosphoryl group to a conserved aspartate. The resulting CheY-P can interact with the switch mechanism in the motor. This interaction causes a change in behavior, such as in direction or speed of rotation of flagella.

Interactions and regulation (reference wiring, genes placed by orthology):
* fliM acts indirectly on NY023_19660 [motA].

Genes:
* fliM (NY023_19735): flagellar motor switch protein FliM [K02416]
* NY023_19660: flagellar motor protein [K02556]
